One subsystem of AGORA 1.03 Lactobacillus coleohominis 101-4-CHN, a genome-scale metabolic model of Lactobacillus coleohominis 101-4-CHN: 63 reactions and 28 genes.

1. Adenylate Kinase, EC 2.7.4.3
   AMP + ATP <-> 2 ADP  (cytosol)
   Genes: 575594.3.peg.849

2. Adentylate Kinase (GTP), EC 2.7.4.10, 2.7.4.4
   AMP + GTP <-> ADP + GDP  (cytosol)
   Genes: 575594.3.peg.849

3. ADPribose Diphosphatase, EC 3.6.1.13
   ADPribose + H2O -> AMP + 2 H+ + alpha-D-Ribose 5-phosphate  (cytosol)
   Genes: g.2455.peg.348

4. 3, 5-Bisphosphate Nucleotidase, EC 3.1.3.7, 3.1.3.97
   H2O + adenosine 3,5-bismonophosphate(4-) -> AMP + phosphate  (cytosol)
   Genes: unknown gene

5. ATPcytidine 5-Phosphotransferase, EC 2.7.1.213, 2.7.1.48
   ATP + Cytidine -> ADP + CMP + H+  (cytosol)
   Genes: g.2455.peg.1707

6. cytidine kinase (GTP), EC 2.7.1.213, 2.7.1.48
   Cytidine + GTP -> CMP + GDP + H+  (cytosol)
   Genes: g.2455.peg.1707

7. Cytidylate Kinase (CMP), EC 2.7.4.14, 2.7.4.25
   ATP + CMP <-> ADP + CDP  (cytosol)
   Genes: g.2455.peg.716

8. adenylate kinase (CTP)
   AMP + CTP <-> ADP + CDP  (cytosol)
   Genes: 575594.3.peg.849

9. Nucleoside-Diphosphate Kinase (ATP:CDP), EC 2.7.4.6
   ATP + CDP <-> ADP + CTP  (cytosol)
   Genes: g.2455.peg.381

10. ribonucleoside-triphosphate reductase (CTP), EC 1.17.4.2
   CTP + Reduced thioredoxin -> dCTP + H2O + Oxidized thioredoxin  (cytosol)
   Genes: g.2455.peg.1409

11. adenylate kinase (dCTP)
   AMP + dCTP <-> ADP + dCDP  (cytosol)
   Genes: 575594.3.peg.849

12. Cytidylate Kinase (dCMP), EC 2.7.4.13, 2.7.4.14, 2.7.4.25
   ATP + dCMP <-> ADP + dCDP  (cytosol)
   Genes: g.2455.peg.716

13. Nucleoside-Diphosphate Kinase (ATP:dCDP), EC 2.7.4.6
   ATP + dCDP <-> ADP + dCTP  (cytosol)
   Genes: g.2455.peg.381

14. Ribonucleoside-Diphosphate Reductase (CDP), EC 1.17.4.1
   CDP + Reduced thioredoxin -> dCDP + H2O + Oxidized thioredoxin  (cytosol)
   Genes: g.2455.peg.792 and g.2455.peg.557 and g.2455.peg.1126

15. Deoxyuridine Kinase (ATP:Deoxyuridine), EC 2.7.1.145, 2.7.1.21
   ATP + Deoxyuridine -> ADP + dUMP + H+  (cytosol)
   Genes: g.2455.peg.145

16. Thymidylate Synthase, EC 2.1.1.45
   dUMP + 5,10-Methylenetetrahydrofolate -> 7,8-Dihydrofolate + dTMP  (cytosol)
   Genes: g.2455.peg.681

17. DTMP Kinase, EC 2.7.4.12, 2.7.4.13, 2.7.4.9
   ATP + dTMP -> ADP + dTDP  (cytosol)
   Genes: g.2455.peg.673

18. adenylate kinase (dTTP)
   AMP + dTTP <-> ADP + dTDP  (cytosol)
   Genes: 575594.3.peg.849

19. Nucleoside-Diphosphate Kinase (ATP:dTDP), EC 2.7.4.6
   ATP + dTDP <-> ADP + dTTP  (cytosol)
   Genes: g.2455.peg.381

20. Nucleoside triphosphate pyrophosphorylase (dttp), EC 3.6.1.19, 3.6.1.9
   dTTP + H2O -> dTMP + H+ + Diphosphate  (cytosol)

21. ATP:dUMP Phosphotransferase
   ATP + dUMP <-> ADP + dUDP  (cytosol)
   Genes: g.2455.peg.1269 or g.2455.peg.1047

22. adenylate kinase (dUTP)
   AMP + dUTP <-> ADP + dUDP  (cytosol)
   Genes: 575594.3.peg.849

23. Nucleoside-Diphosphate Kinase (ATP:dUDP), EC 2.7.4.6
   ATP + dUDP <-> ADP + dUTP  (cytosol)
   Genes: g.2455.peg.381

24. Inosine hydrolase, EC 3.2.2.1, 3.2.2.2, 3.2.2.8
   H2O + Inosine -> Hypoxanthine + D-ribose  (cytosol)
   Genes: g.2455.peg.1664

25. Nucleoside-Diphosphate Kinase (ATP:GDP), EC 2.7.4.6
   ATP + GDP <-> ADP + GTP  (cytosol)
   Genes: g.2455.peg.381

26. Nucleoside-Diphosphate Kinase (ATP:UDP), EC 2.7.4.6
   ATP + UDP <-> ADP + UTP  (cytosol)
   Genes: 575594.3.peg.283

27. CTP Synthase (NH3), EC 6.3.4.2
   ATP + Ammonium + UTP -> ADP + CTP + 2 H+ + phosphate  (cytosol)
   Genes: g.2455.peg.138

28. UTPcytidine 5-phosphotransferase
   Cytidine + UTP -> CMP + H+ + UDP  (cytosol)
   Genes: g.2455.peg.1707

29. ribonucleoside-triphosphate reductase (UTP), EC 1.17.4.2
   Reduced thioredoxin + UTP -> dUTP + H2O + Oxidized thioredoxin  (cytosol)
   Genes: g.2455.peg.1409

30. Uridine triphosphate:AMP phosphotransferase
   AMP + UTP <-> ADP + UDP  (cytosol)
   Genes: 575594.3.peg.849

31. 5-Nucleotidase (AMP), EC 3.1.3.5
   AMP + H2O -> Adenosine + phosphate  (cytosol)

32. Adenosine Kinase, EC 2.7.1.20, 2.7.1.74
   Adenosine + ATP -> ADP + AMP + H+  (cytosol)
   Genes: g.2455.peg.1001

33. Ribonucleoside-Diphosphate Reductase (ADP), EC 1.17.4.1
   ADP + Reduced thioredoxin -> dADP + H2O + Oxidized thioredoxin  (cytosol)
   Genes: g.2455.peg.792 and g.2455.peg.557 and g.2455.peg.1126

34. adenylate kinase (dATP)
   AMP + dATP <-> ADP + dADP  (cytosol)
   Genes: 575594.3.peg.849

35. guanylate kinase (GMPdATP), EC 2.7.4.8
   dATP + GMP <-> dADP + GDP  (cytosol)
   Genes: g.2455.peg.1269 or g.2455.peg.1047

36. Nucleoside-Diphosphate Kinase (ATP:dADP), EC 2.7.4.6
   ATP + dADP <-> ADP + dATP  (cytosol)
   Genes: g.2455.peg.381

37. ATP:AMP Phosphotransferase Ec:2.7.4.11
   ATP + dAMP(2-) <-> ADP + dADP  (cytosol)
   Genes: g.2455.peg.1608

38. Ribonucleoside-Diphosphate Reductase (GDP), EC 1.17.4.1
   GDP + Reduced thioredoxin -> dGDP + H2O + Oxidized thioredoxin  (cytosol)
   Genes: g.2455.peg.1126 and g.2455.peg.557 and g.2455.peg.792

39. adenylate kinase (dGTP)
   AMP + dGTP <-> ADP + dGDP  (cytosol)
   Genes: 575594.3.peg.849

40. Deoxyguanylate Kinase (dGMP:ATP), EC 2.7.4.12, 2.7.4.13, 2.7.4.8
   ATP + dGMP <-> ADP + dGDP  (cytosol)
   Genes: (g.2455.peg.1269 or g.2455.peg.1047) or (g.2455.peg.1047 or g.2455.peg.1269)

41. Nucleoside-Diphosphate Kinase (ATP:dGDP), EC 2.7.4.6
   ATP + dGDP <-> ADP + dGTP  (cytosol)
   Genes: g.2455.peg.381

42. Nucleoside triphosphate tripolyhydrolase, EC 3.1.5.1
   dGTP + H2O -> Deoxyguanosine + triphosphate(5-)  (cytosol)
   Genes: g.2455.peg.520

43. ATP:Deoxyguanosine 5-Phosphotransferase
   ATP + Deoxyguanosine -> ADP + dGMP + H+  (cytosol)
   Genes: ((g.2455.peg.1062 or g.2455.peg.1521 or g.2455.peg.1213) and (g.2455.peg.1521 or g.2455.peg.1062 or g.2455.peg.1213)) or (g.2455.peg.1062 or g.2455.peg.1521 or g.2455.peg.1213)

44. 5-Nucleotidase (dGMP), EC 3.1.3.5, 3.1.3.89
   dGMP + H2O -> Deoxyguanosine + phosphate  (cytosol)

45. adenylate kinase (Inorganic triphosphate), EC 2.7.4.3
   AMP + triphosphate(5-) <-> ADP + Diphosphate  (cytosol)
   Genes: g.2455.peg.1608

46. Ribonucleoside-Diphosphate Reductase (UDP), EC 1.17.4.1
   Reduced thioredoxin + UDP -> dUDP + H2O + Oxidized thioredoxin  (cytosol)
   Genes: g.2455.peg.792 and g.2455.peg.1126 and g.2455.peg.557

47. ribonucleoside-triphosphate reductase (ATP), EC 1.17.4.2
   ATP + Reduced thioredoxin -> dATP + H2O + Oxidized thioredoxin  (cytosol)
   Genes: g.2455.peg.1409

48. ribonucleoside-triphosphate reductase (GTP), EC 1.17.4.2
   GTP + Reduced thioredoxin -> dGTP + H2O + Oxidized thioredoxin  (cytosol)
   Genes: g.2455.peg.1409

49. Thymidine Kinase (ATP:Thymidine), EC 2.7.1.145, 2.7.1.21
   ATP + Thymidine -> ADP + dTMP + H+  (cytosol)
   Genes: g.2455.peg.145

50. UMP Kinase, EC 2.7.4.14, 2.7.4.22, 2.7.4.4
   ATP + UMP <-> ADP + UDP  (cytosol)
   Genes: 575594.3.peg.85

51. Adenylosuccinate Synthase, EC 6.3.4.4
   L-aspartate(1-) + GTP + IMP -> N6-(1,2-Dicarboxyethyl)-AMP + GDP + 2 H+ + phosphate  (cytosol)
   Genes: 575594.3.peg.1615

52. ITPcytidine 5-phosphotransferase
   Cytidine + ITP(3-) -> CMP + H+ + IDP(3-)  (cytosol)
   Genes: g.2455.peg.716

53. Nucleoside-Diphosphate Kinase (ATP:IDP), EC 2.7.4.6
   ATP + IDP(3-) <-> ADP + ITP(3-)  (cytosol)
   Genes: g.2455.peg.381

54. Deoxyadenosine Kinase, EC 2.7.1.145, 2.7.1.74, 2.7.1.76
   ATP + 2-deoxyadenosine -> ADP + dAMP(2-) + H+  (cytosol)
   Genes: (g.2455.peg.1521 or g.2455.peg.1062 or g.2455.peg.1213) and (g.2455.peg.1213 or g.2455.peg.1062 or g.2455.peg.1521)

55. 5-Nucleotidase (dAMP), EC 3.1.3.5, 3.1.3.89
   dAMP(2-) + H2O -> 2-deoxyadenosine + phosphate  (cytosol)

56. Guanylate Kinase (GMP:ATP), EC 2.7.4.8
   ATP + GMP <-> ADP + GDP  (cytosol)
   Genes: (g.2455.peg.1047 or g.2455.peg.1269) or (g.2455.peg.1269 or g.2455.peg.1047)

57. GMP Reductase, EC 1.7.1.7
   GMP + 2 H+ + NADPH -> IMP + NADP+ + Ammonium  (cytosol)
   Genes: g.2455.peg.306

58. IMP Dehydrogenase, EC 1.1.1.205
   H2O + IMP + NAD+ -> H+ + NADH + Xanthosine 5-phosphate  (cytosol)
   Genes: 575594.3.peg.1674

59. GMP Synthase, EC 6.3.5.2
   ATP + L-glutamine + H2O + Xanthosine 5-phosphate -> AMP + L-glutamate(1-) + GMP + 2 H+ + Diphosphate  (cytosol)
   Genes: 575594.3.peg.1376

60. 5-Nucleotidase (GMP), EC 3.1.3.5
   GMP + H2O -> Guanosine + phosphate  (cytosol)

61. Guanosine ribohydrolase, EC 3.2.2.1, 3.2.2.8
   Guanosine + H2O -> Guanine + D-ribose  (cytosol)
   Genes: g.2455.peg.1664

62. 5-Nucleotidase (XMP), EC 3.1.3.5
   H2O + Xanthosine 5-phosphate -> phosphate + xanthosine  (cytosol)

63. Xanthosine hydrolase, EC 3.2.2.1
   H2O + xanthosine -> D-ribose + Xanthine  (cytosol)
   Genes: g.2455.peg.1664

Genes: 575594.3.peg.849, g.2455.peg.1608, g.2455.peg.1001, g.2455.peg.348, 575594.3.peg.1615, g.2455.peg.138, g.2455.peg.1707, g.2455.peg.716, g.2455.peg.1521, g.2455.peg.1062, g.2455.peg.1213, g.2455.peg.1269, g.2455.peg.1047, g.2455.peg.673, g.2455.peg.145, g.2455.peg.306, 575594.3.peg.1376, g.2455.peg.1664, 575594.3.peg.1674, g.2455.peg.381, 575594.3.peg.283, g.2455.peg.520, g.2455.peg.792, g.2455.peg.557, g.2455.peg.1126, g.2455.peg.1409, g.2455.peg.681, 575594.3.peg.85

Subsystem: Nucleotide interconversion